# RNA polymerase - Bacillus anthracis A16
KEGG pathway bant03020
Organism: Bacillus anthracis A16 (Prokaryotes > Bacteria > Bacilli > Bacillus)
Derived from the reference map by orthology, which does not show that the pathway is active here.
Only part of this genome's gene assignments is listed here.
Class: Genetic Information Processing > Transcription

Genes
A16_01480: DNA-directed RNA polymerase subunit alpha [K03040; EC 2.7.7.6]
A16_57595: DNA-directed RNA polymerase subunit beta [K03043; EC 2.7.7.6]
A16_01140: DNA-directed RNA polymerase subunit beta' [K03046; EC 2.7.7.6]
A16_55930: DNA-directed RNA polymerase subunit delta [K03048]
A16_40150: DNA-directed RNA polymerase subunit omega [K03060; EC 2.7.7.6]
